inosine-5'-phosphate biosynthesis I in an organism or community that the file does not name
Subsystem of filtered-Reactions.tbl (DriesClose/Validation-PaRMMoSaHN), a genome-scale metabolic model of an organism or community that the file does not name. It holds 3 reactions and 1 gene.

1. N6-(1,2-dicarboxyethyl)AMP AMP-lyase (fumarate-forming) (rxn00800_c0), EC 4.3.2.2
   Adenylosuccinate <=> AMP + Fumarate  (cytosol)

2. 1-(5'-Phosphoribosyl)-5-amino-4-(N-succinocarboxamide)-imidazole AMP-lyase (rxn03136_c0), EC 4.3.2.2
   SAICAR <=> H+ + Fumarate + AICAR  (cytosol)

3. 1-(5-Phosphoribosyl)-5-amino-4-carboxyimidazole:L-aspartate ligase (ADP-forming) (rxn03147_c0), EC 6.3.2.6
   ATP + L-Aspartate + 5'-Phosphoribosyl-4-carboxy-5-aminoimidazole => H+ + ADP + Phosphate + SAICAR  (cytosol)
   Genes: NOEMGP_04615